Methionine Metabolism in an organism or community that the file does not name
Subsystem of LF_bin_14_pep (JianfengLiu1/Biohydrogen_GEMs_iMeta), a genome-scale metabolic model of an organism or community that the file does not name. It holds 7 reactions and 4 genes.
The model file names no subsystems; reactions are grouped by the subsystem or pathway that their identifiers have in BiGG, VMH, KEGG or MetaCyc, so a group may be only a fragment of its pathway.

- L-Methionine Sulfoxide + Reduced thioredoxin → H2O + L-Methionine + Oxidized thioredoxin in the cytosol. L-methionine-S-oxide reductase (EC 1.8.4.13, 1.8.4.14), encoded by LF_bin_14_GM000254. KEGG R02025; MetaNetX MNXR101484.
- ATP + H2O + L-Methionine → S-Adenosyl-L-methionine + Phosphate + Diphosphate in the cytosol. Methionine adenosyltransferase (EC 2.5.1.6), encoded by LF_bin_14_GM000689. Rhea 21080, 21081; KEGG R00177; MetaNetX MNXR101407.
- S-Adenosyl-L-methionine + Cytosine ⇌ 5-Methylcytosine + S-Adenosyl-L-homocysteine + H+ in the cytosol. Cytosine 5 methyltransferase (EC 2.1.1.37), no gene assigned. MetaNetX MNXR97062.
- S-Adenosyl-L-homocysteine + H2O ⇌ Adenosine + L-Homocysteine in the cytosol. Adenosylhomocysteinase (EC 3.3.1.1), no gene assigned. Rhea 21708, 21709; KEGG R00192; MetaNetX MNXR95492.
- L-Homocysteine + 5 Methyltetrahydropteroyltri L glutamate C25H36N8O12 ⇌ Tetrahydropteroyltri L glutamate C24H34N8O12 + L-Methionine in the cytosol. MS_1, encoded by LF_bin_14_GM000422.
- H2O + L-Methionine → 2-Oxobutanoate + Methanethiol + Ammonium in the cytosol. Methionine g lyase (EC 4.4.1.11), encoded by LF_bin_14_GM000540. Rhea 23800, 23801; KEGG R00654; MetaNetX MNXR101474.
- L-methionine-R-sulfoxide + Reduced thioredoxin → H2O + L-Methionine + Oxidized thioredoxin in the cytosol. L-methionine-R-sulfoxide reductase (EC 1.8.4.14), encoded by LF_bin_14_GM000254. KEGG R07608; MetaNetX MNXR138594.

Genes: LF_bin_14_GM000689, LF_bin_14_GM000540, LF_bin_14_GM000254, LF_bin_14_GM000422